SRR9274664.asm1 (Gibbons-Lab/2021_microbiome_course_data): Fatty Acid Metabolism
Organism: an organism or community that the file does not name
32 reactions and 11 genes.
The model file names no subsystems; reactions are grouped by the subsystem or pathway that their identifiers have in BiGG, VMH, KEGG or MetaCyc, so a group may be only a fragment of its pathway.

reaction | equation | compartment | EC | gene rule | PMID
Linoleoyl-CoA hydrolase (18:2(9Z,12Z)) | H2O + Linoleic coenzyme A => CoA + H+ + Linoleic acid (all cis C18:2) n-6 | cytosol | 3.1.2.2 | - | -
Fatty acid  CoA ligase  tetradecenoate | ATP + CoA + Tetradecenoate (n-C14:1) => AMP + Diphosphate + Tetradecenoyl-CoA (n-C14:1CoA) | cytosol | 6.2.1.3 | k141_13_162 or k141_15_137 or k141_28_206 or k141_9_146 or k141_9_372 | -
Fatty acid  CoA ligase  hexanoate | ATP + CoA + Hexanoate (n-C6:0) => AMP + Hexanoyl-CoA (n-C6:0CoA) + Diphosphate | cytosol | - | k141_9_146 | -
Fatty acid  CoA ligase  heptanoate transport via vectoral Co A coupling | ATP [cytosol] + CoA [cytosol] + H+ [periplasm] + Heptanoate [periplasm] => AMP [cytosol] + H+ [cytosol] + Heptanoyl-COA [cytosol] + Diphosphate [cytosol] | several | - | k141_9_146 or k141_9_503 | -
Acyl CoA dehydrogenase  heptanoyl CoA | FAD + Heptanoyl-COA + 2 H+ <=> FADH2 + Hep 2 enoyl CoA | cytosol | - | - | -
Fatty acid CoA thioesterase  heptanoate | H2O + Heptanoyl-COA => CoA + H+ + Heptanoate | cytosol | - | - | -
Acyl-CoA synthetase (7:0) | ATP + CoA + Heptanoate => AMP + Heptanoyl-COA + Diphosphate | cytosol | - | k141_9_146 or k141_9_372 | -
Fatty acid  CoA ligase  Phenyl pentanoate transport via vectoral Co A coupling | ATP [cytosol] + CoA [cytosol] + H+ [periplasm] + 5 phenylvaleric acid [periplasm] => AMP [cytosol] + H+ [cytosol] + Diphosphate [cytosol] + Phenyl Pentanoyl CoA Phe C50CoA [cytosol] | several | - | k141_9_146 or k141_9_503 | -
Acyl CoA dehydrogenase  Phenylpentanoyl CoA | FAD + Phenyl Pentanoyl CoA Phe C50CoA + 2 H+ <=> FADH2 + Phenyl pent 2 enoyl CoA | cytosol | - | - | -
Fatty acid  CoA ligase  Phenyl hexanoate transport via vectoral Co A coupling | ATP [cytosol] + CoA [cytosol] + H+ [periplasm] + 6 Phenylhexanoic acid [periplasm] => AMP [cytosol] + H+ [cytosol] + Phenyl Hexanoyl CoA Phe C160CoA [cytosol] + Diphosphate [cytosol] | several | - | k141_9_146 or k141_9_503 | -
Acyl CoA dehydrogenase  Phenylhexanoyl CoA | FAD + Phenyl Hexanoyl CoA Phe C160CoA + 2 H+ <=> FADH2 + Phenyl hexa 2 enoyl CoA | cytosol | - | - | -
Fatty acid  CoA ligase  Phenyl heptanoate transport via vectoral Co A coupling | ATP [cytosol] + CoA [cytosol] + H+ [periplasm] + 7 Phenylheptanoic acid [periplasm] => AMP [cytosol] + H+ [cytosol] + Phenyl Heptanoyl CoA Phe C70CoA [cytosol] + Diphosphate [cytosol] | several | - | k141_9_146 or k141_9_503 | -
Acyl CoA dehydrogenase  Phenylheptanoyl CoA | FAD + Phenyl Heptanoyl CoA Phe C70CoA + 2 H+ <=> FADH2 + Phenyl hepta 2 enoyl CoA | cytosol | - | - | -
Fatty acid  CoA ligase  Phenyl octanoate transport via vectoral Co A coupling | ATP [cytosol] + CoA [cytosol] + H+ [periplasm] + 8 Phenyloctanoic acid [periplasm] => AMP [cytosol] + H+ [cytosol] + Phenyl Octanoyl CoA Phe C80CoA [cytosol] + Diphosphate [cytosol] | several | - | k141_9_146 or k141_9_503 | -
Acyl CoA dehydrogenase  Phenyloctanoyl CoA | FAD + Phenyl Octanoyl CoA Phe C80CoA + 2 H+ <=> FADH2 + Phenyl octa 2 enoyl CoA | cytosol | - | - | -
Palmitoyl Coenzyme A Hydrolase | H2O + Vaccenyl coenzyme A => CoA + H+ + Vaccenic acid | cytosol | - | - | -
Malonyl-CoA Decarboxylase cytoplasmic | H+ + Malonyl CoA => Acetyl-CoA + CO2 | cytosol | 4.1.1.9 | k141_16_104 and k141_16_105 and k141_5_77 | -
Fatty acid synthase  n C80   lumped reaction | Acetyl-CoA + 8 H+ + 3 Malonyl CoA + 6 NADPH => 3 CO2 + 4 CoA + 2 H2O + 6 NADP+ + Octanoate (n-C8:0) | cytosol | 2.3.1.85 | k141_34_15 | -
Fatty acid synthase  n C100 | 3 H+ + Malonyl CoA + 2 NADPH + Octanoate (n-C8:0) => CO2 + CoA + Decanoate (n-C10:0) + H2O + 2 NADP+ | cytosol | 2.3.1.85 | k141_34_15 | -
Fatty acid synthase  n C120 | Decanoate (n-C10:0) + 3 H+ + Malonyl CoA + 2 NADPH => CO2 + CoA + Dodecanoate (n-C12:0) + H2O + 2 NADP+ | cytosol | 2.3.1.85 | k141_34_15 | -
Fatty acid synthase  n C140 | Dodecanoate (n-C12:0) + 3 H+ + Malonyl CoA + 2 NADPH => CO2 + CoA + H2O + 2 NADP+ + Tetradecanoate (n-C14:0) | cytosol | 2.3.1.85 | k141_15_322 or k141_34_15 | -
Fatty acid synthase  n C160 | 3 H+ + Malonyl CoA + 2 NADPH + Tetradecanoate (n-C14:0) => CO2 + CoA + H2O + Hexadecanoate (n-C16:0) + 2 NADP+ | cytosol | 2.3.1.85 | k141_34_15 | -
Fatty acid synthase  n C180 | 3 H+ + Hexadecanoate (n-C16:0) + Malonyl CoA + 2 NADPH => CO2 + CoA + H2O + 2 NADP+ + Octadecanoate (n-C18:0) | cytosol | 2.3.1.85 | k141_34_15 | -
Fatty acid oxidation (octadecanoate) | ATP + 9 CoA + 8 FAD + 8 H2O + 8 NAD+ + Octadecanoate (n-C18:0) => 9 Acetyl-CoA + AMP + 8 FADH2 + 8 H+ + 8 NADH + Diphosphate | cytosol | - | - | -
Fatty acid synthase  n C181 | 4 H+ + Hexadecanoate (n-C16:0) + Malonyl CoA + 3 NADPH + O2 => CO2 + CoA + 3 H2O + 3 NADP+ + Octadecenoate (n-C18:1) | cytosol | - | k141_34_15 | -
Fatty acid synthase  n C161 | 4 H+ + Malonyl CoA + 3 NADPH + O2 + Tetradecanoate (n-C14:0) => CO2 + CoA + 3 H2O + Hexadecenoate (n-C16:1) + 3 NADP+ | cytosol | - | k141_34_15 | -
FAO11 | ATP + 8 CoA + 6 FAD + 7 H2O + Hexadecenoate (n-C16:1) + 7 NAD+ => 8 Acetyl-CoA + AMP + 6 FADH2 + 7 H+ + 7 NADH + Diphosphate | cytosol | - | - | -
Long-Chain-Fatty-Acid Coenzyme A Ligase | ATP + CoA + Dodecanoate (n-C12:0) => AMP + Dodecanoyl-CoA (n-C12:0CoA) + Diphosphate | cytosol | - | k141_15_137 or k141_28_206 or k141_9_146 or k141_9_372 | -
Fatty acid CoA thioesterase  pentanoate | H2O + Pentanoyl-CoA => CoA + H+ + Pentanoate | cytosol | - | - | -
Fatty acid  CoA ligase  pentanoate | ATP + CoA + Pentanoate => AMP + Diphosphate + Pentanoyl-CoA | cytosol | - | k141_9_146 | -
Fatty acid CoA thioesterase  nonanoate | H2O + Nonanoyl CoA => CoA + H+ + Nonanoate | cytosol | - | - | -
Fatty acid  CoA ligase  nonanoic acid | ATP + CoA + Nonanoate => AMP + Nonanoyl CoA + Diphosphate | cytosol | - | k141_9_146 | -

Genes: k141_13_162, k141_15_137, k141_28_206, k141_9_146, k141_9_372, k141_9_503, k141_34_15, k141_15_322, k141_16_104, k141_16_105, k141_5_77